One subsystem of Phycisphaera-mikurensis (paromita98/RECONSTRUCTION-OF-GENOME-SCALE-METABOLIC-MODEL), a genome-scale metabolic model of Phycisphaera mikurensis: 3 reactions and 2 genes.

1. dTTP:alpha-D-glucose-1-phosphate thymidylyltransferase, EC 2.7.7.24
   Glucose-1-phosphate + TTP ⇌ PPi + dTDPglucose  (cytosol)
   Genes: NC_017080_1_479904_480758

2. dTDPglucose 4,6-hydro-lyase, EC 4.2.1.46
   dTDPglucose → H2O + dTDP-4-oxo-6-deoxy-D-glucose  (cytosol)
   Genes: NC_017080_1_462757_463713

3. dTDP-4-amino-4,6-dideoxy-D-galactose:2-oxoglutarate aminotransferase, EC 2.6.1.59
   2-Oxoglutarate + dTDP-4-amino-4,6-dideoxy-D-galactose ⇌ L-Glutamate + dTDP-4-oxo-6-deoxy-D-glucose  (cytosol)

Subsystem: dTDP-N-acetylthomosamine biosynthesis